Transport, ABC system in an organism or community that the file does not name
Subsystem of SRR9205698.asm1 (Gibbons-Lab/2021_microbiome_course_data), a genome-scale metabolic model of an organism or community that the file does not name. It holds 4 reactions and 5 genes.
The model file names no subsystems; reactions are grouped by the subsystem or pathway that their identifiers have in BiGG, VMH, KEGG or MetaCyc, so a group may be only a fragment of its pathway.

- L-alanine-L-glutamate [periplasm] + ATP [cytosol] + H2O [cytosol] => L-alanine-L-glutamate [cytosol] + ADP [cytosol] + H+ [cytosol] + Phosphate [cytosol]. L Alaninylglutamate  LalaLglu  transport via ABC system  periplasm, encoded by k141_32_348.
- ATP [cytosol] + L-Carnosine [periplasm] + H2O [cytosol] => ADP [cytosol] + L-Carnosine [cytosol] + H+ [cytosol] + Phosphate [cytosol]. Carnosine transport via ABC system  periplasm, encoded by k141_32_348.
- ATP [cytosol] + H2O [cytosol] + Phenylacetaldehyde [periplasm] => ADP [cytosol] + H+ [cytosol] + Phenylacetaldehyde [cytosol] + Phosphate [cytosol]. Phenylacetaldehyde transport via ABC system  periplasm, encoded by k141_42_35.
- ATP [cytosol] + H2O [cytosol] + Urea [periplasm] => ADP [cytosol] + H+ [cytosol] + Phosphate [cytosol] + Urea [cytosol]. Urea transport via ABC system (periplasm), encoded by (k141_17_88 and k141_28_225) or (k141_28_225 and k141_42_114).